One subsystem of AGORA2 Acinetobacter baumannii AB TG2031, a genome-scale metabolic model of Acinetobacter baumannii AB TG2031, version 2.01: 17 reactions and 19 genes.

reaction | equation | compartment | EC | gene rule | PMID
ATP phosphoribosyltransferase | ATP + 5-Phospho-alpha-D-ribose 1-diphosphate → Diphosphate + 1-(5-Phosphoribosyl)-ATP | cytosol | 2.4.2.17 | 1221280.3.1026_2.peg | -
phosphoribosyl-ATP pyrophosphatase | Water + 1-(5-Phosphoribosyl)-ATP → proton + Diphosphate + 1-(5-Phosphoribosyl)-AMP | cytosol | 3.6.1.31 | 1221280.3.2135_5_4.peg | -
phosphoribosyl-AMP cyclohydrolase | Water + 1-(5-Phosphoribosyl)-AMP → 1-(5-Phosphoribosyl)-5-[(5-phosphoribosylamino)methylideneamino]imidazole-4-carboxamide | cytosol | 3.5.4.19 | 1221280.3.2135_5_4.peg | -
1-(5-phosphoribosyl)-5-[(5-phosphoribosylamino)methylideneamino)imidazole-4-carboxamide isomerase | 1-(5-Phosphoribosyl)-5-[(5-phosphoribosylamino)methylideneamino]imidazole-4-carboxamide ⇌ 5-[(5-phospho-1-deoxyribulos-1-ylamino)methylideneamino]-1-(5-phosphoribosyl)imidazole-4-carboxamide | cytosol | 5.3.1.16 | 1221280.3.2903_6.peg | -
Imidazole-glycerol-3-phosphate synthase | L-glutamine + 5-[(5-phospho-1-deoxyribulos-1-ylamino)methylideneamino]-1-(5-phosphoribosyl)imidazole-4-carboxamide → 5-Amino-1-(5-Phospho-D-ribosyl)imidazole-4-carboxamide + D-erythro-1-(Imidazol-4-yl)glycerol 3-phosphate + L-glutamate + proton | cytosol | 2.4.2.- | 1221280.3.2900_7.peg | -
imidazoleglycerol-phosphate dehydratase | D-erythro-1-(Imidazol-4-yl)glycerol 3-phosphate → Water + 3-(Imidazol-4-yl)-2-oxopropyl phosphate | cytosol | 4.2.1.19 | 1221280.3.2899_8.peg | -
Histidinol-phosphate aminotransferase (EC 2.6.1.9) | 2-Oxoglutarate + L-Histidinol phosphate ⇌ L-glutamate + 3-(Imidazol-4-yl)-2-oxopropyl phosphate | cytosol | 2.6.1.9 | 1221280.3.3544_9.peg | -
histidinol-phosphatase | Water + L-Histidinol phosphate → L-Histidinol + hydrogenphosphate | cytosol | 3.1.3.15 | - | -
histidinol dehydrogenase | Water + L-Histidinol + 2 Nicotinamide adenine dinucleotide → 3 proton + L-histidine + 2 Nicotinamide adenine dinucleotide - reduced | cytosol | 1.1.1.23 | 1221280.3.3545_15.peg | -
Histidase | L-histidine → Ammonium + Urocanate | cytosol | 4.3.1.3 | B777_RS0108795 | -
Urocanase | Water + Urocanate → 4-Imidazolone-5-propanoate | cytosol | 4.2.1.49 | B777_RS0108800 | -
Imidazolonepropionase | 4-Imidazolone-5-propanoate + Water → N-Formimidoyl-L-glutamate + proton | cytosol | 3.5.2.7 | B777_RS0108785 | -
formimidoylglutamase | N-Formimidoyl-L-glutamate + Water + proton → Formamide + L-glutamate | cytosol | 3.5.3.8 | B777_RS0108780 | -
L-histidinol:NAD+ oxidoreductase | L-Histidinol + Nicotinamide adenine dinucleotide ⇌ proton + L-Histidinal + Nicotinamide adenine dinucleotide - reduced | cytosol | - | B777_RS0118265 | -
L-histidinal:NAD+ oxidoreductase | Water + L-Histidinal + Nicotinamide adenine dinucleotide → 2 proton + L-histidine + Nicotinamide adenine dinucleotide - reduced | cytosol | - | B777_RS0118265 | -
Imidazole Acetaldeyde Dehydrogenase | Water + imidazole-4-acetaldehyde + Nicotinamide adenine dinucleotide → 2 proton + imidazol-4-ylacetate + Nicotinamide adenine dinucleotide - reduced | cytosol | 1.2.1.3 | B777_RS0105040 or B777_RS0111460 or B777_RS0111655 or B777_RS0114170 or B777_RS0115845 | -
iad[c] amidohydrolase | Water + Indole-3-acetamide → indole-3-acetate + Ammonium | cytosol | 3.5.1.4 | B777_RS0102840 or B777_RS0114100 | -

Genes: 1221280.3.1026_2.peg, B777_RS0108780, B777_RS0108795, 1221280.3.3545_15.peg, B777_RS0118265, 1221280.3.3544_9.peg, 1221280.3.2900_7.peg, 1221280.3.2899_8.peg, B777_RS0105040, B777_RS0111460, B777_RS0111655, B777_RS0114170, B777_RS0115845, B777_RS0102840, B777_RS0114100, B777_RS0108785, 1221280.3.2135_5_4.peg, 1221280.3.2903_6.peg, B777_RS0108800

Subsystem: Histidine metabolism